Reactions with no subsystem in Lactiplantibacillus plantarum (part 1 of 2)
Subsystem of Lactobacillus plantarum strain RI-162 (Tjmoutinho/Lactobacillus), a genome-scale metabolic model of Lactiplantibacillus plantarum. It holds 286 reactions and 246 genes.

reaction | equation | compartment | EC | gene rule | PMID
rxn00390_c: N-Acyl-L-aspartate amidohydrolase | H2O + N-Acyl-L-aspartate ⇌ L-Aspartate + Carboxylic acid | cytosol | 3.5.1.15 | 1590_._356_._peg_._2144 | -
rxn12637_c: aminopeptidase | H2O + gly-asp-L ⇌ Glycine + L-Aspartate | cytosol | 3.4.13.18 | 1590_._356_._peg_._199 or 1590_._356_._peg_._2735 | -
rxn12846_c: Gly-Phe aminopeptidase | H2O + Gly-Phe ⇌ Glycine + L-Phenylalanine | cytosol | 3.4.11.2 | 1590_._356_._peg_._199 or 1590_._356_._peg_._2735 | -
rxn12641_c: aminopeptidase | H2O + L-alanylglycine ⇌ Glycine + L-Alanine | cytosol | 3.4.13.18 | 1590_._356_._peg_._199 or 1590_._356_._peg_._2735 | -
rxn12847_c: Gly-Try aminopeptidase | H2O + Gly-Tyr ⇌ Glycine + L-Tyrosine | cytosol | 3.4.11.2 | 1590_._356_._peg_._199 or 1590_._356_._peg_._2735 | -
rxn12646_c: aminopeptidase | H2O + Gly-Gln ⇌ Glycine + L-Glutamine | cytosol | 3.4.13.18 | 1590_._356_._peg_._199 or 1590_._356_._peg_._2735 | -
rxn12844_c: Gly-Cys aminopeptidase | H2O + Gly-Cys ⇌ Glycine + L-Cysteine | cytosol | 3.4.11.2 | 1590_._356_._peg_._199 or 1590_._356_._peg_._2735 | -
rxn12634_c: methionyl aminopeptidase | H2O + gly-glu-L ⇌ L-Glutamate + Glycine | cytosol | - | 1590_._356_._peg_._199 or 1590_._356_._peg_._2735 | -
rxn01210_c: 10-Formyltetrahydrofolate:L-glutamate ligase (ADP-forming) | ATP + L-Glutamate + 10-Formyltetrahydrofolate → ADP + Phosphate + H+ + 10-Formyl-THF-L-glutamate | cytosol | 6.3.2.12, 6.3.2.17 | (1590_._356_._peg_._892 or 1590_._356_._peg_._922) and (1590_._356_._peg_._892 or 1590_._356_._peg_._922) | -
rxn12640_c: methionyl aminopeptidase | H2O + ala-L-glu-L ⇌ L-Glutamate + L-Alanine | cytosol | - | 1590_._356_._peg_._199 or 1590_._356_._peg_._2735 | -
rxn02339_c: 4-Hydroxy-L-glutamate:2-oxoglutarate aminotransferase | 2-Oxoglutarate + 4-Hydroxy-L-glutamate ⇌ L-Glutamate + 4-Hydroxy-2-oxoglutarate | cytosol | 2.6.1.23 | 1590_._356_._peg_._1071 or 1590_._356_._peg_._1072 or 1590_._356_._peg_._1660 or 1590_._356_._peg_._2213 or 1590_._356_._peg_._2608 or 1590_._356_._peg_._2900 or 1590_._356_._peg_._2902 | -
rxn00181_c: ATP:L-glutamate 1-phosphotransferase | ATP + L-Glutamate + H+ ⇌ ADP + L-Glutamyl 1-phosphate | cytosol | 2.7.2.13 | 1590_._356_._peg_._1777 | -
bio1: GramPositiveBiomass auto biomass | 41.2914 ATP + 0.00793966 NAD + 0.00793966 NADP + 0.00793966 CoA + 0.00793966 FAD + 0.00793966 Pyridoxal phosphate + 0.00793966 S-Adenosyl-L-methionine + 0.261005 L-Glutamate + 0.00793966 Heme + 0.00793966 Mn2+ + 0.409331 Glycine + 0.00793966 Zn2+ + 0.267561 L-Alanine + 0.0424026 GTP + 0.323695 L-Lysine + 0.148326 L-Aspartate + 0.00793966 GSH + 0.00793966 Sulfate + 0.193398 L-Arginine + 0.0261242 CTP + 0.261005 L-Glutamine + 0.216753 L-Serine + 0.00793966 TPP + 0.00793966 Cu2+ + 0.113498 L-Methionine + 0.0282247 UTP + 0.00793966 Ca2+ + 0.0544956 L-Tryptophan + 0.176189 L-Phenylalanine + 41.257 H+ + 0.11104 L-Tyrosine + 0.056954 L-Cysteine + 0.00793966 Tetrahydrofolate + 0.00793966 Cl- + 0.34746 L-Leucine + 0.0148833 dATP + 0.00793966 Putrescine + 0.0819482 L-Histidine + 0.161028 L-Proline + 0.148326 L-Asparagine + 0.00793966 Co2+ + 0.307716 L-Valine + 0.186842 L-Threonine + 0.00793966 Calomide + 0.00793966 10-Formyltetrahydrofolate + 0.00793966 K+ + 0.00793966 Riboflavin + 0.0119916 dGTP + 0.00793966 Mg + 0.00793966 Spermidine + 0.270429 L-Isoleucine + 0.00793966 5-Methyltetrahydrofolate + 0.0119916 dCTP + 0.0148833 TTP + 0.00793966 Siroheme + 0.00180606 Bactoprenyl diphosphate + 0.00793966 Fe2+ + 0.00793966 fe3 + 0.00180606 tcam + 0.00793966 ACP + 0.00793966 2-Demethylmenaquinone 8 + 0.00793966 Menaquinone 8 + 0.00858713 phosphatidylethanolamine dioctadecanoyl + 0.00858713 Phosphatidylglycerol dioctadecanoyl + 0.00793966 Ubiquinone-8 + 0.00180606 Peptidoglycan polymer (n subunits) + 0.00180606 glycerol teichoic acid (n=45), linked, unsubstituted + 0.00180606 glycerol teichoic acid (n=45), linked, D-ala substituted + 0.00180606 glycerol teichoic acid (n=45), linked, glucose substituted + 0.00858713 Diisoheptadecanoylphosphatidylethanolamine + 0.00858713 Dianteisoheptadecanoylphosphatidylethanolamine + 0.00858713 Diisoheptadecanoylphosphatidylglycerol + 0.00858713 Dianteisoheptadecanoylphosphatidylglycerol + 0.00180606 Stearoyllipoteichoic acid (n=24), linked, unsubstituted + 0.00180606 Isoheptadecanoyllipoteichoic acid (n=24), linked, unsubstituted + 0.00180606 Anteisoheptadecanoyllipoteichoic acid (n=24), linked, unsubstituted + 0.00180606 Stearoyllipoteichoic acid (n=24), linked, glucose substituted + 0.00180606 Isoheptadecanoyllipoteichoic acid (n=24), linked, glucose substituted + 0.00180606 Anteisoheptadecanoyllipoteichoic acid (n=24), linked, glucose substituted + 0.00180606 Stearoyllipoteichoic acid (n=24), linked, N-acetyl-D-glucosamine + 0.00180606 Isoheptadecanoyllipoteichoic acid (n=24), linked, N-acetyl-D-glucosamine + 0.00180606 Anteisoheptadecanoyllipoteichoic acid (n=24), linked, N-acetyl-D-glucosamine + 0.00180606 Stearoyllipoteichoic acid (n=24), linked, D-alanine substituted + 0.00180606 Isoheptadecanoyllipoteichoic acid (n=24), linked, D-alanine substituted + 0.00180606 Anteisoheptadecanoyllipoteichoic acid (n=24), linked, D-alanine substituted + 0.00858713 Stearoylcardiolipin (B. subtilis) + 0.00858713 Isoheptadecanoylcardiolipin (B. subtilis) + 0.00858713 Anteisoheptadecanoylcardiolipin (B. subtilis) + Protein biosynthesis + DNA replication + RNA transcription → 45.354 H2O + 41.257 ADP + 41.2491 Phosphate + 0.184896 PPi + 0.00793966 Dimethylbenzimidazole + 0.00793966 Cobinamide + Biomass + 0.00793966 apo-ACP + 0.00722423 Peptidoglycan polymer (n-1 subunits) | cytosol | - | - | -
rxn10195_c: Teichoic acid (glucose substituted) export | Prenol-45n teichoic acid-glucose substituted + Peptidoglycan polymer (n-1 subunits) ⇌ H+ + Undecaprenylphosphate + glycerol teichoic acid (n=45), linked, glucose substituted | cytosol | 3.6.3.40 | 1590_._356_._peg_._280 and 1590_._356_._peg_._281 | -
rxn10194_c: Teichoic acid (unsubstituted) export | Prenol-45n teichoic acid + Peptidoglycan polymer (n-1 subunits) ⇌ H+ + Undecaprenylphosphate + glycerol teichoic acid (n=45), linked, unsubstituted | cytosol | 3.6.3.40 | 1590_._356_._peg_._280 and 1590_._356_._peg_._281 | -
rxn10196_c: Teichoic acid (D-alanine substituted) export | Prenol-45n teichoic acid-alanine substituted + Peptidoglycan polymer (n-1 subunits) ⇌ H+ + Undecaprenylphosphate + glycerol teichoic acid (n=45), linked, D-ala substituted | cytosol | 3.6.3.40 | 1590_._356_._peg_._280 and 1590_._356_._peg_._281 | -
rxn10199_c: Peptidoglycan subunit synthesis | Undecaprenyl-diphospho-N-acetylmuramoyl--N-acetylglucosamine-L-ala-D-glu-meso-2-6-diaminopimeloyl-D-ala-D-ala + Peptidoglycan polymer (n-1 subunits) ⇌ Bactoprenyl diphosphate + Peptidoglycan polymer (n subunits) | cytosol | - | 1590_._356_._peg_._2596 or 1590_._356_._peg_._2897 | -
rxn12644_c: methionyl aminopeptidase | H2O + ala-L-Thr-L ⇌ L-Alanine + L-Threonine | cytosol | - | 1590_._356_._peg_._199 or 1590_._356_._peg_._2735 | -
rxn12639_c: aminopeptidase | H2O + Ala-Gln ⇌ L-Alanine + L-Glutamine | cytosol | 3.4.13.18 | 1590_._356_._peg_._199 or 1590_._356_._peg_._2735 | -
rxn12633_c: aminopeptidase | H2O + ala-L-asp-L ⇌ L-Alanine + L-Aspartate | cytosol | 3.4.13.18 | 1590_._356_._peg_._199 or 1590_._356_._peg_._2735 | -
rxn12642_c: aminopeptidase | H2O + Ala-His ⇌ L-Alanine + L-Histidine | cytosol | 3.4.13.18 | 1590_._356_._peg_._199 or 1590_._356_._peg_._2735 | -
rxn12636_c: methionyl aminopeptidase | H2O + H+ + met-L-ala-L ⇌ L-Alanine + L-Methionine | cytosol | - | 1590_._356_._peg_._199 or 1590_._356_._peg_._2735 | -
rxn12635_c: aminopeptidase | H2O + Gly-Met ⇌ Glycine + L-Methionine | cytosol | 3.4.13.18 | 1590_._356_._peg_._199 or 1590_._356_._peg_._2735 | -
rxn12845_c: Gly-Leu aminopeptidase | H2O + Gly-Leu ⇌ Glycine + L-Leucine | cytosol | 3.4.11.2 | 1590_._356_._peg_._199 or 1590_._356_._peg_._2735 | -
rxn03094_c: Glycodeoxycholate amidohydrolase | H2O + Glycodeoxycholate ⇌ Glycine + Deoxycholate | cytosol | 3.5.1.24 | 1590_._356_._peg_._805 | -
rxn12645_c: methionyl aminopeptidase | H2O + gly-asn-L ⇌ Glycine + L-Asparagine | cytosol | - | 1590_._356_._peg_._199 or 1590_._356_._peg_._2735 | -
rxn03095_c: Taurodeoxycholate amidohydrolase | H2O + Taurodeoxycholate ⇌ Taurine + Deoxycholate | cytosol | 3.5.1.24 | 1590_._356_._peg_._805 | -
rxn00859_c: L-Histidinol:NAD+ oxidoreductase | H2O + 2 NAD + L-Histidinol ⇌ 2 NADH + 3 H+ + L-Histidine | cytosol | 1.1.1.23 | 1590_._356_._peg_._1914 | -
rxn09310_c: thiazole phosphate synthesis | ATP + L-Tyrosine + L-Cysteine + 1-deoxy-D-xylulose5-phosphate → H2O + CO2 + PPi + AMP + L-Alanine + 2 H+ + 4-Methyl-5--2-phosphoethyl-thiazole + 4-Hydroxy-benzylalcohol | cytosol | - | 1590_._356_._peg_._647 | -
rxn01816_c: O-Succinyl-L-homoserine succinate-lyase (adding cysteine) | Succinate + H+ + Cystathionine ⇌ L-Cysteine + O-Succinyl-L-homoserine | cytosol | 2.5.1.48 | 1590_._356_._peg_._1111 | -
rxn06062_c: O-Acylcarnitine acylhydrolase | H2O + O-Acylcarnitine ⇌ Carboxylic acid + H+ + Carnitine | cytosol | 3.1.1.28 | 1590_._356_._peg_._616 | -
rxn07056_c: rxn07056 | H2O + Amide ⇌ NH3 + Carboxylic acid | cytosol | 3.5.1.1, 3.5.1.12, 3.5.1.19 | 1590_._356_._peg_._1144 or 1590_._356_._peg_._1905 or 1590_._356_._peg_._2418 or 1590_._356_._peg_._41 | -
rxn10298_c: palmitoyl-lipoteichoic acid synthesis (n=24), linked, glucose substituted | 24 UDP-glucose + Palmitoyllipoteichoic acid (n=24), linked, unsubstituted ⇌ 24 UDP + Palmitoyllipoteichoic acid (n=24), linked, glucose substituted | cytosol | 2.4.1.52 | 1590_._356_._peg_._1821 or 1590_._356_._peg_._1822 or 1590_._356_._peg_._1823 or 1590_._356_._peg_._1824 or 1590_._356_._peg_._2509 | -
rxn05457_c: [Acyl-carrier-protein] acetyltransferase | CoA + Myristoyl-ACP ⇌ Myristoyl-CoA + ACP | cytosol | - | 1590_._356_._peg_._2667 | -
rxn05459_c: stearyl-ACP:[acyl-carrier-protein] transferase | CoA + H+ + Octodecanoyl-ACP ⇌ strcoa + ACP | cytosol | 2.3.1.3 | 1590_._356_._peg_._2667 | -
rxn05453_c: 13-methyl-tetra-decanoyl-ACP:[acyl-carrier-protein] transferase | CoA + 2 H+ + 13-methyl-tetra-decanoyl-ACP ⇌ fa3coa + ACP | cytosol | 2.3.1.0 | 1590_._356_._peg_._2667 | -
rxn05358_c: 2-methylbutanoyl-CoA:[acyl-carrier-protein] transferase | 2-Methylbutyryl-CoA + ACP ⇌ CoA + H+ + 2-methylbutyryl-ACP | cytosol | 2.3.1.0 | 1590_._356_._peg_._2667 | -
rxn05359_c: 4-methyl-3-oxo-hexanoyl-ACP:malonyl-[acyl-carrier-protein] C-acyltransferase (decarboxylating) | Malonyl-acyl-carrierprotein- + 2-methylbutyryl-ACP → CO2 + ACP + 4-methyl-3-oxo-hexanoyl-ACP | cytosol | 2.3.1.0 | (1590_._356_._peg_._1402 or 1590_._356_._peg_._2669) and 1590_._356_._peg_._2665 | -
rxn05408_c: 2-methylpropionyl-CoA:[acyl-carrier-protein] transferase | Isobutyryl-CoA + ACP ⇌ CoA + H+ + isobutyryl-ACP | cytosol | 2.3.1.0 | 1590_._356_._peg_._2667 | -
rxn05409_c: 2-methylpropionyl-ACP:malonyl-[acyl-carrier-protein] C-acyltransferase (decarboxylating) | Malonyl-acyl-carrierprotein- + isobutyryl-ACP → CO2 + ACP + 4-methyl-3-oxo-pentanoyl-ACP | cytosol | 2.3.1.0 | (1590_._356_._peg_._1402 or 1590_._356_._peg_._2669) and 1590_._356_._peg_._2665 | -
rxn05452_c: 14-methyl-hexa-decanoyl-ACP:[acyl-carrier-protein] transferase | CoA + 2 H+ + 14-methyl-hexa-decanoyl-ACP ⇌ fa12coa + ACP | cytosol | 2.3.1.0 | 1590_._356_._peg_._2667 | -
rxn10215_c: anteisoheptadecanoyl-1-acylglycerol-3-phosphate O-acyltransferase | fa12coa + 1-anteisoheptadecanoyl-sn-glycerol 3-phosphate → CoA + H+ + 1,2-dianteisoheptadecanoyl-sn-glycerol 3-phosphate | cytosol | 2.3.1.51 | - | -
rxn10221_c: anteisoheptadecanoyl-phosphatidate cytidylyltransferase | CTP + 1,2-dianteisoheptadecanoyl-sn-glycerol 3-phosphate ⇌ PPi + H+ + CDP-1,2-dianteisoheptadecanoylglycerol | cytosol | 2.7.7.41 | 1590_._356_._peg_._763 | -
rxn10260_c: anteisoheptadecanoyl-CDPdiacylglycerol:sn-glycerol-3-phosphate 3-phosphatidyltransferase | Glycerol-3-phosphate + CDP-1,2-dianteisoheptadecanoylglycerol ⇌ CMP + Dianteisoheptadecanoylphosphatidylglycerophosphate | cytosol | 2.7.8.5 | 1590_._356_._peg_._907 | -
rxn10266_c: anteisoheptadecanoyl-Phosphatidylglycerophosphate phosphohydrolase | H2O + Dianteisoheptadecanoylphosphatidylglycerophosphate → Phosphate + H+ + Dianteisoheptadecanoylphosphatidylglycerol | cytosol | 3.1.3.27 | - | -
rxn10338_c: anteisoheptadecanoyl-cardiolipin synthase | 2 Dianteisoheptadecanoylphosphatidylglycerol → Glycerol + Anteisoheptadecanoylcardiolipin (B. subtilis) | cytosol | - | - | -
rxn08669_c: Glycerophosphodiester phosphodiesterase (Glycerophosphoglycerol) | H2O + Glycerophosphoglycerol ⇌ H+ + Glycerol-3-phosphate + Glycerol | cytosol | 3.1.4.46 | 1590_._356_._peg_._1897 or 1590_._356_._peg_._2750 or 1590_._356_._peg_._2957 | -
rxn10262_c: isopentadecanoyl-CDPdiacylglycerol:sn-glycerol-3-phosphate 3-phosphatidyltransferase | Glycerol-3-phosphate + CDP-1,2-diisopentadecanoylglycerol ⇌ CMP + Diisopentadecanoylphosphatidylglycerophosphate | cytosol | 2.7.8.5 | 1590_._356_._peg_._907 | -
rxn10263_c: anteisopentadecanoyl-CDPdiacylglycerol:sn-glycerol-3-phosphate 3-phosphatidyltransferase | Glycerol-3-phosphate + CDP-1,2-dianteisopentadecanoylglycerol ⇌ CMP + Dianteisopentadecanoylphosphatidylglycerophosphate | cytosol | 2.7.8.5 | 1590_._356_._peg_._907 | -
rxn09111_c: Phosphatidylglycerol synthase (n-C16:0) | Glycerol-3-phosphate + CDP-1,2-dihexadecanoylglycerol ⇌ CMP + Phosphatidylglycerophosphate dihexadecanoyl | cytosol | 2.7.8.5 | 1590_._356_._peg_._907 | -
rxn09114_c: Phosphatidylglycerol synthase (n-C18:1) | Glycerol-3-phosphate + CDP-1,2-dioctadec-11-enoylglycerol ⇌ CMP + Phosphatidylglycerophosphate dioctadec-11-enoyl | cytosol | 2.7.8.5 | 1590_._356_._peg_._907 | -
rxn10264_c: isohexadecanoyl-CDPdiacylglycerol:sn-glycerol-3-phosphate 3-phosphatidyltransferase | Glycerol-3-phosphate + CDP-1,2-diisohexadecanoylglycerol ⇌ CMP + Diisohexadecanoylphosphatidylglycerophosphate | cytosol | 2.7.8.5 | 1590_._356_._peg_._907 | -
rxn09113_c: Phosphatidylglycerol synthase (n-C18:0) | Glycerol-3-phosphate + CDP-1,2-dioctadecanoylglycerol ⇌ CMP + Phosphatidylglycerophosphate dioctadecanoyl | cytosol | 2.7.8.5 | 1590_._356_._peg_._907 | -
rxn09110_c: Phosphatidylglycerol synthase (n-C14:1) | Glycerol-3-phosphate + CDP-1,2-ditetradec-7-enoylglycerol ⇌ CMP + Phosphatidylglycerophosphate ditetradec-7-enoyl | cytosol | 2.7.8.5 | 1590_._356_._peg_._907 | -
rxn09109_c: Phosphatidylglycerol synthase (n-C14:0) | Glycerol-3-phosphate + CDP-1,2-ditetradecanoylglycerol ⇌ CMP + Phosphatidylglycerophosphate ditetradecanoyl | cytosol | 2.7.8.5 | 1590_._356_._peg_._907 | -
rxn10259_c: isoheptadecanoyl-CDPdiacylglycerol:sn-glycerol-3-phosphate 3-phosphatidyltransferase | Glycerol-3-phosphate + CDP-1,2-diisoheptadecanoylglycerol ⇌ CMP + Diisoheptadecanoylphosphatidylglycerophosphate | cytosol | 2.7.8.5 | 1590_._356_._peg_._907 | -
rxn10265_c: isoheptadecanoyl-Phosphatidylglycerophosphate phosphohydrolase | H2O + Diisoheptadecanoylphosphatidylglycerophosphate → Phosphate + H+ + Diisoheptadecanoylphosphatidylglycerol | cytosol | 3.1.3.27 | - | -
rxn10337_c: isoheptadecanoyl-cardiolipin synthase | 2 Diisoheptadecanoylphosphatidylglycerol → Glycerol + Isoheptadecanoylcardiolipin (B. subtilis) | cytosol | - | - | -
rxn10261_c: isotetradecanoyl-CDPdiacylglycerol:sn-glycerol-3-phosphate 3-phosphatidyltransferase | Glycerol-3-phosphate + CDP-1,2-diisotetradecanoylglycerol ⇌ CMP + Diisotetradecanoylphosphatidylglycerophosphate | cytosol | 2.7.8.5 | 1590_._356_._peg_._907 | -
rxn09108_c: Phosphatidylglycerol synthase (n-C12:0) | Glycerol-3-phosphate + CDP-1,2-didodecanoylglycerol ⇌ CMP + Phosphatidylglycerophosphate didodecanoyl | cytosol | 2.7.8.5 | 1590_._356_._peg_._907 | -
rxn09112_c: Phosphatidylglycerol synthase (n-C16:1) | Glycerol-3-phosphate + CDP-1,2-dihexadec-9-enoylglycerol ⇌ CMP + Phosphatidylglycerophosphate dihexadec-9-enoyl | cytosol | 2.7.8.5 | 1590_._356_._peg_._907 | -
rxn08822_c: Lysophospholipase L2 (2-acylglycerophosphotidate, n-C18:0) | 2 H+ + Glycerol-3-phosphate + ocdca → H2O + 2-octadecanoyl-sn-glycerol 3-phosphate | cytosol | 3.1.1.5 | - | -
rxn09128_c: Phospholipase A1 (phosphatidate, n-C18:0) (periplasm) | H+ + ocdca + 2-octadecanoyl-sn-glycerol 3-phosphate → H2O + 1,2-dioctadecanoyl-sn-glycerol 3-phosphate | cytosol | 3.1.1.32 | - | -
rxn08311_c: CDP-diacylglycerol synthetase (n-C18:0) | CTP + 1,2-dioctadecanoyl-sn-glycerol 3-phosphate ⇌ PPi + H+ + CDP-1,2-dioctadecanoylglycerol | cytosol | 2.7.7.41 | 1590_._356_._peg_._763 | -
rxn09067_c: Phosphatidate phosphatase (n-C18:0) | H2O + 1,2-dioctadecanoyl-sn-glycerol 3-phosphate → Phosphate + H+ + 1,2-Diacyl-sn-glycerol dioctadecanoyl | cytosol | 3.1.3.4 | - | -
rxn10282_c: stearoyl-UDP-glucosyltransferase (monoglucosyl) | UDP-glucose + 1,2-Diacyl-sn-glycerol dioctadecanoyl → UDP + Monoglucosyl-1,2 distearoylglycerol | cytosol | - | - | -
rxn10273_c: stearoyl-UDP-glucosyltransferase (diglucosyl) | UDP-glucose + Monoglucosyl-1,2 distearoylglycerol → UDP + Diglucosyl-1,2 distearoylglycerol | cytosol | - | - | -
rxn10291_c: stearoyl-lipoteichoic acid synthesis (n=24), linked, unsubstituted | 24 CDPglycerol + Diglucosyl-1,2 distearoylglycerol → 24 CMP + 24 H+ + Stearoyllipoteichoic acid (n=24), linked, unsubstituted | cytosol | 2.7.8.12 | - | -
rxn10300_c: stearoyl-lipoteichoic acid synthesis (n=24), linked, glucose substituted | 24 UDP-glucose + Stearoyllipoteichoic acid (n=24), linked, unsubstituted ⇌ 24 UDP + Stearoyllipoteichoic acid (n=24), linked, glucose substituted | cytosol | 2.4.1.52 | 1590_._356_._peg_._1821 or 1590_._356_._peg_._1822 or 1590_._356_._peg_._1823 or 1590_._356_._peg_._1824 or 1590_._356_._peg_._2509 | -
rxn10318_c: stearoyl-lipoteichoic acid synthesis (n=24), unlinked, D-alanine substituted | 24 ATP + 24 D-Alanine + Stearoyllipoteichoic acid (n=24), linked, unsubstituted → 24 PPi + 24 AMP + 48 H+ + Stearoyllipoteichoic acid (n=24), linked, D-alanine substituted | cytosol | - | 1590_._356_._peg_._793 | -
rxn10309_c: stearoyl-lipoteichoic acid synthesis (n=24), linked, N-acetylglucosamine substituted | 24 UDP-N-acetylglucosamine + Stearoyllipoteichoic acid (n=24), linked, unsubstituted → 24 UDP + Stearoyllipoteichoic acid (n=24), linked, N-acetyl-D-glucosamine | cytosol | 2.7.8.- | - | -
rxn10206_c: anteisoheptadecanoyl-glycerol-3-phosphate O-acyltransferase | Glycerol-3-phosphate + fa12coa → CoA + 1-anteisoheptadecanoyl-sn-glycerol 3-phosphate | cytosol | 2.3.1.15 | - | -
rxn10205_c: isoheptadecanoyl-glycerol-3-phosphate O-acyltransferase | Glycerol-3-phosphate + fa11coa → CoA + 1-isoheptadecanoyl-sn-glycerol 3-phosphate | cytosol | 2.3.1.15 | - | -
rxn10214_c: isoheptadecanoyl-1-acylglycerol-3-phosphate O-acyltransferase | fa11coa + 1-isoheptadecanoyl-sn-glycerol 3-phosphate → CoA + H+ + 1,2-diisoheptadecanoyl-sn-glycerol 3-phosphate | cytosol | 2.3.1.51 | - | -
rxn10220_c: isoheptadecanoyl-phosphatidate cytidylyltransferase | CTP + 1,2-diisoheptadecanoyl-sn-glycerol 3-phosphate ⇌ PPi + H+ + CDP-1,2-diisoheptadecanoylglycerol | cytosol | 2.7.7.41 | 1590_._356_._peg_._763 | -
rxn10226_c: isoheptadecanoyl-CDPdiacylglycerol-serine O-phosphatidyltransferase | L-Serine + CDP-1,2-diisoheptadecanoylglycerol → CMP + 2 H+ + Diisoheptadecanoylphosphatidylserine | cytosol | 2.7.8.8 | - | -
rxn10232_c: isoheptadecanoyl-phosphatidylserine decarboxylase | 2 H+ + Diisoheptadecanoylphosphatidylserine → CO2 + Diisoheptadecanoylphosphatidylethanolamine | cytosol | 4.1.1.65 | - | -
rxn10238_c: isoheptadecanoyl-phosphatidic acid phosphatase | H2O + 1,2-diisoheptadecanoyl-sn-glycerol 3-phosphate → Phosphate + H+ + 1,2-Diisoheptadecanoyl-sn-glycerol | cytosol | 3.1.3.4 | - | -
rxn10283_c: isoheptadecanoyl-UDP-glucosyltransferase (monoglucosyl) | UDP-glucose + 1,2-Diisoheptadecanoyl-sn-glycerol → UDP + Monoglucosyl-1,2 diisoheptadecanoylglycerol | cytosol | - | - | -
rxn10274_c: isoheptadecanoyl-UDP-glucosyltransferase (diglucosyl) | UDP-glucose + Monoglucosyl-1,2 diisoheptadecanoylglycerol → UDP + Diglucosyl-1,2 diisoheptadecanoylglycerol | cytosol | - | - | -
rxn10292_c: isoheptadecanoyl-lipoteichoic acid synthesis (n=24), linked, unsubstituted | 24 CDPglycerol + Diglucosyl-1,2 diisoheptadecanoylglycerol → 24 CMP + 24 H+ + Isoheptadecanoyllipoteichoic acid (n=24), linked, unsubstituted | cytosol | 2.7.8.12 | - | -
rxn10301_c: isoheptadecanoyl-lipoteichoic acid synthesis (n=24), linked, glucose substituted | 24 UDP-glucose + Isoheptadecanoyllipoteichoic acid (n=24), linked, unsubstituted ⇌ 24 UDP + Isoheptadecanoyllipoteichoic acid (n=24), linked, glucose substituted | cytosol | 2.4.1.52 | 1590_._356_._peg_._1821 or 1590_._356_._peg_._1822 or 1590_._356_._peg_._1823 or 1590_._356_._peg_._1824 or 1590_._356_._peg_._2509 | -
rxn10319_c: isoheptadecanoyl-lipoteichoic acid synthesis (n=24), unlinked, D-alanine substituted | 24 ATP + 24 D-Alanine + Isoheptadecanoyllipoteichoic acid (n=24), linked, unsubstituted → 24 PPi + 24 AMP + 48 H+ + Isoheptadecanoyllipoteichoic acid (n=24), linked, D-alanine substituted | cytosol | - | 1590_._356_._peg_._793 | -
rxn10310_c: isoheptadecanoyl-lipoteichoic acid synthesis (n=24), linked, N-acetylglucosamine substituted | 24 UDP-N-acetylglucosamine + Isoheptadecanoyllipoteichoic acid (n=24), linked, unsubstituted → 24 UDP + Isoheptadecanoyllipoteichoic acid (n=24), linked, N-acetyl-D-glucosamine | cytosol | 2.7.8.- | - | -
rxn10227_c: anteisoheptadecanoyl-CDPdiacylglycerol-serine O-phosphatidyltransferase | L-Serine + CDP-1,2-dianteisoheptadecanoylglycerol → CMP + 2 H+ + Dianteisoheptadecanoylphosphatidylserine | cytosol | 2.7.8.8 | - | -
rxn10233_c: anteisoheptadecanoyl-phosphatidylserine decarboxylase | 2 H+ + Dianteisoheptadecanoylphosphatidylserine → CO2 + Dianteisoheptadecanoylphosphatidylethanolamine | cytosol | 4.1.1.65 | - | -
rxn10239_c: anteisoheptadecanoyl-phosphatidic acid phosphatase | H2O + 1,2-dianteisoheptadecanoyl-sn-glycerol 3-phosphate → Phosphate + H+ + 1,2-Dianteisoheptadecanoyl-sn-glycerol | cytosol | 3.1.3.4 | - | -
rxn10284_c: anteisoheptadecanoyl-UDP-glucosyltransferase (monoglucosyl) | UDP-glucose + 1,2-Dianteisoheptadecanoyl-sn-glycerol → UDP + Monoglucosyl-1,2 dianteisoheptadecanoylglycerol | cytosol | - | - | -
rxn10275_c: anteisoheptadecanoyl-UDP-glucosyltransferase (diglucosyl) | UDP-glucose + Monoglucosyl-1,2 dianteisoheptadecanoylglycerol → UDP + Diglucosyl-1,2 dianteisoheptadecanoylglycerol | cytosol | - | - | -
rxn10293_c: anteisoheptadecanoyl-lipoteichoic acid synthesis (n=24), linked, unsubstituted | 24 CDPglycerol + Diglucosyl-1,2 dianteisoheptadecanoylglycerol → 24 CMP + 24 H+ + Anteisoheptadecanoyllipoteichoic acid (n=24), linked, unsubstituted | cytosol | 2.7.8.12 | - | -
rxn10302_c: anteisoheptadecanoyl-lipoteichoic acid synthesis (n=24), linked, glucose substituted | 24 UDP-glucose + Anteisoheptadecanoyllipoteichoic acid (n=24), linked, unsubstituted ⇌ 24 UDP + Anteisoheptadecanoyllipoteichoic acid (n=24), linked, glucose substituted | cytosol | 2.4.1.52 | 1590_._356_._peg_._1821 or 1590_._356_._peg_._1822 or 1590_._356_._peg_._1823 or 1590_._356_._peg_._1824 or 1590_._356_._peg_._2509 | -
rxn10320_c: anteisoheptadecanoyl-lipoteichoic acid synthesis (n=24), unlinked, D-alanine substituted | 24 ATP + 24 D-Alanine + Anteisoheptadecanoyllipoteichoic acid (n=24), linked, unsubstituted → 24 PPi + 24 AMP + 48 H+ + Anteisoheptadecanoyllipoteichoic acid (n=24), linked, D-alanine substituted | cytosol | - | 1590_._356_._peg_._793 | -
rxn10311_c: anteisoheptadecanoyl-lipoteichoic acid synthesis (n=24), linked, N-acetylglucosamine substituted | 24 UDP-N-acetylglucosamine + Anteisoheptadecanoyllipoteichoic acid (n=24), linked, unsubstituted → 24 UDP + Anteisoheptadecanoyllipoteichoic acid (n=24), linked, N-acetyl-D-glucosamine | cytosol | 2.7.8.- | - | -
rxn05451_c: 12-methyl-tetra-decanoyl-ACP:[acyl-carrier-protein] transferase | CoA + 2 H+ + 12-methyl-tetra-decanoyl-ACP ⇌ fa4coa + ACP | cytosol | 2.3.1.0 | 1590_._356_._peg_._2667 | -
rxn05455_c: 12-methyl-tridecanoyl-ACP:[acyl-carrier-protein] transferase | CoA + 2 H+ + 12-methyl-tridecanoyl-ACP ⇌ fa1coa + ACP | cytosol | 2.3.1.0 | 1590_._356_._peg_._2667 | -
rxn05454_c: 15-methyl-hexa-decanoyl-ACP:[acyl-carrier-protein] transferase | CoA + 2 H+ + 15-methyl-hexa-decanoyl-ACP ⇌ fa11coa + ACP | cytosol | 2.3.1.0 | 1590_._356_._peg_._2667 | -
rxn05456_c: 14-methyl-pentadecanoyl-ACP:[acyl-carrier-protein] transferase | CoA + 2 H+ + 14-methyl-pentadecanoyl-ACP ⇌ fa6coa + ACP | cytosol | 2.3.1.0 | 1590_._356_._peg_._2667 | -
rxn05383_c: 3-methylbutanoyl-CoA:[acyl-carrier-protein] transferase | Isovaleryl-CoA + ACP ⇌ CoA + H+ + isovaleryl-ACP | cytosol | 2.3.1.0 | 1590_._356_._peg_._2667 | -
rxn05384_c: 3-methylbutanoyl-ACP:malonyl-[acyl-carrier-protein] C-acyltransferase (decarboxylating) | Malonyl-acyl-carrierprotein- + isovaleryl-ACP → CO2 + ACP + 5-methyl-3-oxo-hexanoyl-ACP | cytosol | 2.3.1.0 | (1590_._356_._peg_._1402 or 1590_._356_._peg_._2669) and 1590_._356_._peg_._2665 | -
rxn05385_c: 5-methyl-3-oxo-hexanoyl-ACP:NADP+ oxidoreductase | NADPH + H+ + 5-methyl-3-oxo-hexanoyl-ACP → NADP + 5-methyl-3-hydroxy-hexanoyl-ACP | cytosol | 1.1.1.0 | - | -
rxn05386_c: 5-methyl-3-hydroxy-hexanoyl-ACP hydro-lyase | 5-methyl-3-hydroxy-hexanoyl-ACP → H2O + 5-methyl-trans-hex-2-enoyl-ACP | cytosol | 4.2.1.0 | - | -
rxn05439_c: 5-methyl-trans-hex-2-enoyl-ACP:NAD+ oxidoreductase (A-specific) | NADH + H+ + 5-methyl-trans-hex-2-enoyl-ACP → NAD + 5-methyl-hexanoyl-ACP | cytosol | 1.3.1.0 | 1590_._356_._peg_._2659 | -
rxn05388_c: 5-methyl-hexanoyl-ACP:malonyl-[acyl-carrier-protein] C-acyltransferase (decarboxylating) | Malonyl-acyl-carrierprotein- + 5-methyl-hexanoyl-ACP → CO2 + ACP + 7-methyl-3-oxo-octanoyl-ACP | cytosol | 2.3.1.0 | (1590_._356_._peg_._1402 or 1590_._356_._peg_._2669) and 1590_._356_._peg_._2665 | -
rxn05389_c: 7-methyl-3-oxo-octanoyl-ACP:NADP+ oxidoreductase | NADPH + H+ + 7-methyl-3-oxo-octanoyl-ACP → NADP + 7-methyl-3-hydroxy-octanoyl-ACP | cytosol | 1.1.1.0 | - | -
rxn05390_c: 7-methyl-3-hydroxy-octanoyl-ACP hydro-lyase | 7-methyl-3-hydroxy-octanoyl-ACP → H2O + 7-methyl-trans-oct-2-enoyl-ACP | cytosol | 4.2.1.0 | - | -
rxn05440_c: 7-methyl-trans-oct-2-enoyl-ACP:NAD+ oxidoreductase (A-specific) | NADH + H+ + 7-methyl-trans-oct-2-enoyl-ACP → NAD + 7-methyl-octanoyl-ACP | cytosol | 1.3.1.0 | 1590_._356_._peg_._2659 | -
rxn05392_c: 7-methyl-octanoyl-ACP:malonyl-[acyl-carrier-protein] C-acyltransferase (decarboxylating) | Malonyl-acyl-carrierprotein- + 7-methyl-octanoyl-ACP → CO2 + ACP + 9-methyl-3-oxo-decanoyl-ACP | cytosol | 2.3.1.0 | (1590_._356_._peg_._1402 or 1590_._356_._peg_._2669) and 1590_._356_._peg_._2665 | -
rxn05393_c: 9-methyl-3-oxo-decanoyl-ACP:NADP+ oxidoreductase | NADPH + H+ + 9-methyl-3-oxo-decanoyl-ACP → NADP + 9-methyl-3-hydroxy-decanoyl-ACP | cytosol | 1.1.1.0 | - | -
rxn05394_c: 9-methyl-3-hydroxy-decanoyl-ACP hydro-lyase | 9-methyl-3-hydroxy-decanoyl-ACP → H2O + 9-methyl-trans-dec-2-enoyl-ACP | cytosol | 4.2.1.0 | - | -
rxn05441_c: 9-methyl-trans-dec-2-enoyl-ACP:NAD+ oxidoreductase (A-specific) | NADH + H+ + 9-methyl-trans-dec-2-enoyl-ACP → NAD + 9-methyl-decanoyl-ACP | cytosol | 1.3.1.0 | 1590_._356_._peg_._2659 | -
rxn05396_c: 9-methyl-decanoyl-ACP:malonyl-[acyl-carrier-protein] C-acyltransferase (decarboxylating) | Malonyl-acyl-carrierprotein- + 9-methyl-decanoyl-ACP → CO2 + ACP + 11-methyl-3-oxo-dodecanoyl-ACP | cytosol | 2.3.1.0 | (1590_._356_._peg_._1402 or 1590_._356_._peg_._2669) and 1590_._356_._peg_._2665 | -
rxn05397_c: 11-methyl-3-oxo-dodecanoyl-ACP:NADP+ oxidoreductase | NADPH + H+ + 11-methyl-3-oxo-dodecanoyl-ACP → NADP + 11-methyl-3-hydroxy-dodecanoyl-ACP | cytosol | 1.1.1.0 | - | -
rxn05398_c: 11-methyl-3-hydroxy-dodecanoyl-ACP hydro-lyase | 11-methyl-3-hydroxy-dodecanoyl-ACP → H2O + 11-methyl-trans-dodec-2-enoyl-ACP | cytosol | 4.2.1.0 | - | -
rxn05442_c: 11-methyl-trans-dodec-2-enoyl-ACP:NAD+ oxidoreductase (A-specific) | NADH + H+ + 11-methyl-trans-dodec-2-enoyl-ACP → NAD + 11-methyl-dodecanoyl-ACP | cytosol | 1.3.1.0 | 1590_._356_._peg_._2659 | -
rxn05400_c: 11-methyl-dodecanoyl-ACP:malonyl-[acyl-carrier-protein] C-acyltransferase (decarboxylating) | Malonyl-acyl-carrierprotein- + 11-methyl-dodecanoyl-ACP → CO2 + ACP + 13-methyl-3-oxo-tetra-decanoyl-ACP | cytosol | 2.3.1.0 | (1590_._356_._peg_._1402 or 1590_._356_._peg_._2669) and 1590_._356_._peg_._2665 | -
rxn05401_c: 13-methyl-3-oxo-tetra-decanoyl-ACP:NADP+ oxidoreductase | NADPH + H+ + 13-methyl-3-oxo-tetra-decanoyl-ACP → NADP + 13-methyl-3-hydroxy-tetra-decanoyl-ACP | cytosol | 1.1.1.0 | - | -
rxn05402_c: 13-methyl-3-hydroxy-tetra-decanoyl-ACP hydro-lyase | 13-methyl-3-hydroxy-tetra-decanoyl-ACP → H2O + 13-methyl-trans-tetra-dec-2-enoyl-ACP | cytosol | 4.2.1.0 | - | -
rxn05443_c: 13-methyl-trans-tetra-dec-2-enoyl-ACP:NAD+ oxidoreductase (A-specific) | NADH + H+ + 13-methyl-trans-tetra-dec-2-enoyl-ACP → NAD + 13-methyl-tetra-decanoyl-ACP | cytosol | 1.3.1.0 | 1590_._356_._peg_._2659 | -
rxn05404_c: 13-methyl-tetra-decanoyl-ACP:malonyl-[acyl-carrier-protein] C-acyltransferase (decarboxylating) | Malonyl-acyl-carrierprotein- + 13-methyl-tetra-decanoyl-ACP → CO2 + ACP + 15-methyl-3-oxo-hexa-decanoyl-ACP | cytosol | 2.3.1.0 | (1590_._356_._peg_._1402 or 1590_._356_._peg_._2669) and 1590_._356_._peg_._2665 | -
rxn05405_c: 15-methyl-3-oxo-hexa-decanoyl-ACP:NADP+ oxidoreductase | NADPH + H+ + 15-methyl-3-oxo-hexa-decanoyl-ACP → NADP + 15-methyl-3-hydroxy-hexa-decanoyl-ACP | cytosol | 1.1.1.0 | - | -
rxn05406_c: 15-methyl-3-hydroxy-hexa-decanoyl-ACP hydro-lyase | 15-methyl-3-hydroxy-hexa-decanoyl-ACP → H2O + 15-methyl-trans-hexa-dec-2-enoyl-ACP | cytosol | 4.2.1.0 | - | -
rxn05444_c: 15-methyl-trans-hexa-dec-2-enoyl-ACP:NAD+ oxidoreductase (A-specific) | NADH + H+ + 15-methyl-trans-hexa-dec-2-enoyl-ACP → NAD + 15-methyl-hexa-decanoyl-ACP | cytosol | 1.3.1.0 | 1590_._356_._peg_._2659 | -
rxn05360_c: 4-methyl-3-oxo-hexanoyl-ACP:NADP+ oxidoreductase | NADPH + H+ + 4-methyl-3-oxo-hexanoyl-ACP → NADP + 4-methyl-3-hydroxy-hexanoyl-ACP | cytosol | 1.1.1.0 | - | -
rxn05361_c: 4-methyl-3-hydroxy-hexanoyl-ACP hydro-lyase | 4-methyl-3-hydroxy-hexanoyl-ACP → H2O + 4-methyl-trans-hex-2-enoyl-ACP | cytosol | 4.2.1.0 | - | -
rxn05433_c: 4-methyl-trans-hex-2-enoyl-ACP:NAD+ oxidoreductase (A-specific) | NADH + H+ + 4-methyl-trans-hex-2-enoyl-ACP → NAD + 4-methyl-hexanoyl-ACP | cytosol | 1.3.1.0 | 1590_._356_._peg_._2659 | -
rxn05363_c: 4-methyl-hexanoyl-ACP:malonyl-[acyl-carrier-protein] C-acyltransferase (decarboxylating) | Malonyl-acyl-carrierprotein- + 4-methyl-hexanoyl-ACP → CO2 + ACP + 6-methyl-3-oxo-octanoyl-ACP | cytosol | 2.3.1.0 | (1590_._356_._peg_._1402 or 1590_._356_._peg_._2669) and 1590_._356_._peg_._2665 | -
rxn05364_c: 6-methyl-3-oxo-octanoyl-ACP:NADP+ oxidoreductase | NADPH + H+ + 6-methyl-3-oxo-octanoyl-ACP → NADP + 6-methyl-3-hydroxy-octanoyl-ACP | cytosol | 1.1.1.0 | - | -
rxn05365_c: 6-methyl-3-hydroxy-octanoyl-ACP hydro-lyase | 6-methyl-3-hydroxy-octanoyl-ACP → H2O + 6-methyl-trans-oct-2-enoyl-ACP | cytosol | 4.2.1.0 | - | -
rxn05434_c: 6-methyl-trans-oct-2-enoyl-ACP:NAD+ oxidoreductase (A-specific) | NADH + H+ + 6-methyl-trans-oct-2-enoyl-ACP → NAD + 6-methyl-octanoyl-ACP | cytosol | 1.3.1.0 | 1590_._356_._peg_._2659 | -
rxn05367_c: 6-methyl-octanoyl-ACP:malonyl-[acyl-carrier-protein] C-acyltransferase (decarboxylating) | Malonyl-acyl-carrierprotein- + 6-methyl-octanoyl-ACP → CO2 + ACP + 8-methyl-3-oxo-decanoyl-ACP | cytosol | 2.3.1.0 | (1590_._356_._peg_._1402 or 1590_._356_._peg_._2669) and 1590_._356_._peg_._2665 | -
rxn05368_c: 8-methyl-3-oxo-decanoyl-ACP:NADP+ oxidoreductase | NADPH + H+ + 8-methyl-3-oxo-decanoyl-ACP → NADP + 8-methyl-3-hydroxy-decanoyl-ACP | cytosol | 1.1.1.0 | - | -
rxn05369_c: 8-methyl-3-hydroxy-decanoyl-ACP hydro-lyase | 8-methyl-3-hydroxy-decanoyl-ACP → H2O + 8-methyl-trans-dec-2-enoyl-ACP | cytosol | 4.2.1.0 | - | -
rxn05435_c: 8-methyl-trans-dec-2-enoyl-ACP:NAD+ oxidoreductase (A-specific) | NADH + H+ + 8-methyl-trans-dec-2-enoyl-ACP → NAD + 8-methyl-decanoyl-ACP | cytosol | 1.3.1.0 | 1590_._356_._peg_._2659 | -
rxn05371_c: 8-methyl-decanoyl-ACP:malonyl-[acyl-carrier-protein] C-acyltransferase (decarboxylating) | Malonyl-acyl-carrierprotein- + 8-methyl-decanoyl-ACP → CO2 + ACP + 10-methyl-3-oxo-dodecanoyl-ACP | cytosol | 2.3.1.0 | (1590_._356_._peg_._1402 or 1590_._356_._peg_._2669) and 1590_._356_._peg_._2665 | -
rxn05372_c: 10-methyl-3-oxo-dodecanoyl-ACP:NADP+ oxidoreductase | NADPH + H+ + 10-methyl-3-oxo-dodecanoyl-ACP → NADP + 10-methyl-3-hydroxy-dodecanoyl-ACP | cytosol | 1.1.1.0 | - | -
rxn05373_c: 10-methyl-3-hydroxy-dodecanoyl-ACP hydro-lyase | 10-methyl-3-hydroxy-dodecanoyl-ACP → H2O + 10-methyl-trans-dodec-2-enoyl-ACP | cytosol | 4.2.1.0 | - | -
rxn05436_c: 10-methyl-trans-dodec-2-enoyl-ACP:NAD+ oxidoreductase (A-specific) | NADH + H+ + 10-methyl-trans-dodec-2-enoyl-ACP → NAD + 10-methyl-dodecanoyl-ACP | cytosol | 1.3.1.0 | 1590_._356_._peg_._2659 | -
rxn05375_c: 10-methyl-dodecanoyl-ACP:malonyl-[acyl-carrier-protein] C-acyltransferase (decarboxylating) | Malonyl-acyl-carrierprotein- + 10-methyl-dodecanoyl-ACP → CO2 + ACP + 12-methyl-3-oxo-tetra-decanoyl-ACP | cytosol | 2.3.1.0 | (1590_._356_._peg_._1402 or 1590_._356_._peg_._2669) and 1590_._356_._peg_._2665 | -
rxn05376_c: 12-methyl-3-oxo-tetra-decanoyl-ACP:NADP+ oxidoreductase | NADPH + H+ + 12-methyl-3-oxo-tetra-decanoyl-ACP → NADP + 12-methyl-3-hydroxy-tetra-decanoyl-ACP | cytosol | 1.1.1.0 | - | -
rxn05377_c: 12-methyl-3-hydroxy-tetra-decanoyl-ACP hydro-lyase | 12-methyl-3-hydroxy-tetra-decanoyl-ACP → H2O + 12-methyl-trans-tetra-dec-2-enoyl-ACP | cytosol | 4.2.1.0 | - | -